One subsystem of SRR9222373.asm1 (Gibbons-Lab/2021_microbiome_course_data), a genome-scale metabolic model of an organism or community that the file does not name: 7 reactions and 6 genes.
The model file names no subsystems; reactions are grouped by the subsystem or pathway that their identifiers have in BiGG, VMH, KEGG or MetaCyc, so a group may be only a fragment of its pathway.

reaction | equation | compartment | EC | gene rule | PMID
CHOLD3 | Choline + NADP+ → Betaine aldehyde + H+ + NADPH | cytosol | - | k141_50_92 | -
Betaine-aldehyde dehydrogenase | Betaine aldehyde + H2O + NAD+ → Glycine betaine + 2 H+ + NADH | cytosol | 1.2.1.8 | k141_14_30 | -
DABAAT | L-2,4-Diaminobutanoate + 2-Oxoglutarate + H+ → L-Aspartate 4-semialdehyde + L-Glutamate | cytosol | 2.6.1.76 | k141_52_75 | -
Glycine-cleavage complex | Glycine + H+ + Lipoylprotein S2X → S Aminomethyldihydrolipoylprotein CH6NS2X + CO2 | cytosol | 1.4.4.2 | k141_52_54 | -
2-Oxobutanoate dehydrogenase, cytosolic | 2-Oxobutanoate + CoA + NAD+ → CO2 + NADH + Propanoyl-CoA | cytosol | - | k141_52_54 | -
Serine racemase | L-Serine ⇌ D-Serine | cytosol | 5.1.1.10, 5.1.1.18 | k141_27_156 | -
L-serine ammonia-lyase | L-Serine → H+ + Ammonia + Pyruvate | cytosol | 4.3.1.15, 4.3.1.17, 4.3.1.19 | k141_12_10 | -

Subsystem: Glycine, serine and threonine metabolism